Purine synthesis in Escherichia coli DEC5B
Subsystem of AGORA2 Escherichia coli DEC5B, a genome-scale metabolic model of Escherichia coli DEC5B, version 2.01. It holds 13 reactions and 13 genes.

1. adenylsuccinate lyase, EC 4.3.2.2
   N6-(1,2-Dicarboxyethyl)-AMP <=> AMP + Fumarate  (cytosol)
   Genes: (WP_000423729.1 or ECDEC5B_RS17725) or (ECDEC5B_RS17725 or WP_000423729.1)
   Rhea 16856; KEGG R01083; MetaNetX MNXR95493

2. adenylosuccinate lyase, EC 4.3.2.2
   (S)-2-[5-Amino-1-(5-phospho-D-ribosyl)imidazole-4-carboxamido]succinate <=> 5-Amino-1-(5-Phospho-D-ribosyl)imidazole-4-carboxamide + Fumarate  (cytosol)
   Genes: (ECDEC5B_RS17725 or WP_000423729.1) or (ECDEC5B_RS17725 or WP_000423729.1)
   MetaNetX MNXR95494

3. Phosphoribosylaminoimidazolecarboxamide Formyltransferase, EC 2.1.2.3
   10-Formyltetrahydrofolate + 5-Amino-1-(5-Phospho-D-ribosyl)imidazole-4-carboxamide <=> 5-Formamido-1-(5-phospho-D-ribosyl)imidazole-4-carboxamide + 5,6,7,8-Tetrahydrofolate  (cytosol)
   Genes: 868156.3.5483_12.peg
   Rhea 22195; KEGG R04560; MetaNetX MNXR95639

4. IMP Cyclohydrolase, EC 2.1.2.3, 3.5.4.10
   Water + IMP <=> 5-Formamido-1-(5-phospho-D-ribosyl)imidazole-4-carboxamide  (cytosol)
   Genes: 868156.3.5483_12.peg
   Rhea 18448; KEGG R01127; MetaNetX MNXR100783

5. Glutamine Phosphoribosyldiphosphate Amidotransferase, EC 2.4.2.14
   L-glutamine + Water + 5-Phospho-alpha-D-ribose 1-diphosphate => L-glutamate + Diphosphate + 5-Phospho-beta-D-ribosylamine  (cytosol)
   Genes: 868156.3.2999.peg
   Rhea 14908; KEGG R01072; MetaNetX MNXR100287

6. phosphoribosylglycinamide synthetase, EC 6.3.4.13
   ATP + Glycine + 5-Phospho-beta-D-ribosylamine => ADP + N1-(5-Phospho-D-ribosyl)glycinamide + proton + hydrogenphosphate  (cytosol)
   Genes: 868156.3.5482.peg
   MetaNetX MNXR69784

7. phosphoribosylglycinamide formyltransferase, irreversible, EC 2.1.2.2
   10-Formyltetrahydrofolate + N1-(5-Phospho-D-ribosyl)glycinamide => N2-Formyl-N1-(5-phospho-D-ribosyl)glycinamide + proton + 5,6,7,8-Tetrahydrofolate  (cytosol)
   Genes: 868156.3.3170_3.peg
   MetaNetX MNXR2551

8. Phosphoribosylformylglycinamidine Synthase, EC 6.3.5.3
   ATP + N2-Formyl-N1-(5-phospho-D-ribosyl)glycinamide + L-glutamine + Water => ADP + 2-(Formamido)-N1-(5-phospho-D-ribosyl)acetamidine + L-glutamate + proton + hydrogenphosphate  (cytosol)
   Genes: 868156.3.3234_5_6.peg or 868156.3.3234_5_6.peg
   MetaNetX MNXR103165

9. phosphoribosylaminoimidazole synthase, EC 6.3.3.1
   ATP + 2-(Formamido)-N1-(5-phospho-D-ribosyl)acetamidine => ADP + 5-amino-1-(5-phospho-D-ribosyl)imidazole + 2 proton + hydrogenphosphate  (cytosol)
   Genes: 868156.3.3169_8.peg
   MetaNetX MNXR103157

10. Phosphoribosylaminoimidazole carboxylase, EC 4.1.1.21
   5-amino-1-(5-phospho-D-ribosyl)imidazole + ATP + Bicarbonate => 5-amino-1-(5-phospho-D-ribosyl)imidazole-4-carboxylate + ADP + proton + hydrogenphosphate  (cytosol)
   Genes: 868156.3.749_9.peg
   MetaNetX MNXR79878

11. phosphoribosylaminoimidazolesuccinocarboxamide synthase, EC 6.3.2.6
   5-amino-1-(5-phospho-D-ribosyl)imidazole-4-carboxylate + L-aspartate + ATP => (S)-2-[5-Amino-1-(5-phospho-D-ribosyl)imidazole-4-carboxamido]succinate + ADP + proton + hydrogenphosphate  (cytosol)
   Genes: 868156.3.3146_10.peg
   MetaNetX MNXR103158

12. GAR transformylase-T, EC 2.1.2.-
   ATP + Formate + N1-(5-Phospho-D-ribosyl)glycinamide => ADP + N2-Formyl-N1-(5-phospho-D-ribosyl)glycinamide + proton + hydrogenphosphate  (cytosol)
   Genes: ECDEC5B_RS13855 or WP_000173471.1
   MetaNetX MNXR2552

13. Insosine Kinase, EC 2.7.1.73
   ATP + Inosine => ADP + proton + IMP  (cytosol)
   Genes: ECDEC5B_RS21500
   Rhea 21143; KEGG R01131; MetaNetX MNXR100845